Glycine, serine, alanine, and threonine metabolism in Blautia nov ERR2230067
Subsystem of AGORA2 Blautia nov ERR2230067, a genome-scale metabolic model of Blautia nov ERR2230067, version 2.01. It holds 13 reactions and 14 genes.

1. aspartate kinase, irreversible
   L-aspartate + ATP => 4-Phospho-L-aspartate + ADP  (cytosol)
   Genes: ERR2230067.contigs.RAST.CDS.1597 or ERR2230067.contigs.RAST.CDS.503

2. aspartate-semialdehyde dehydrogenase, EC 1.2.1.11
   L-Aspartate 4-semialdehyde + NADP+ + phosphate <=> 4-Phospho-L-aspartate + H+ + NADPH  (cytosol)
   Genes: ERR2230067.contigs.RAST.CDS.3150

3. glycine hydroxymethyltransferase
   L-serine + 5,6,7,8-Tetrahydrofolate => Glycine + H2O + 5,10-Methylenetetrahydrofolate  (cytosol)

4. homoserine dehydrogenase (NADH), EC 1.1.1.3
   L-homoserine + NAD+ <=> L-Aspartate 4-semialdehyde + H+ + NADH  (cytosol)
   Genes: ERR2230067.contigs.RAST.CDS.1598 or ERR2230067.contigs.RAST.CDS.1425

5. homoserine dehydrogenase (NADPH), EC 1.1.1.3
   L-homoserine + NADP+ <=> L-Aspartate 4-semialdehyde + H+ + NADPH  (cytosol)
   Genes: ERR2230067.contigs.RAST.CDS.1425 or ERR2230067.contigs.RAST.CDS.1598

6. homoserine kinase, EC 2.7.1.39
   ATP + L-homoserine => ADP + H+ + O-phosphonato-L-homoserine(2-)  (cytosol)
   Genes: ERR2230067.contigs.RAST.CDS.607

7. Threonine Synthase, EC 4.2.3.1
   H2O + O-phosphonato-L-homoserine(2-) => phosphate + L-threonine  (cytosol)
   Genes: ERR2230067.contigs.RAST.CDS.865

8. Threonine aldolase
   L-threonine => Acetaldehyde + Glycine  (cytosol)
   Genes: ERR2230067.contigs.RAST.CDS.474

9. L-threonine dehydrogenase, EC 1.1.1.103
   NAD+ + L-threonine => L-2-amino-3-oxobutanoic acid + H+ + NADH  (cytosol)
   Genes: ERR2230067.contigs.RAST.CDS.2827

10. L-Threonine Deaminase, EC 4.3.1.19
   L-threonine => 2-Oxobutanoate + Ammonium  (cytosol)
   Genes: ERR2230067.contigs.RAST.CDS.2405

11. 3-Phospho-D-glycerateNAD+ 2-oxidoreductase, EC 1.1.1.95
   3-Phospho-D-glycerate + NAD+ <=> 3-phosphonatooxypyruvate(3-) + H+ + NADH  (cytosol)
   Genes: ERR2230067.contigs.RAST.CDS.3180 or ERR2230067.contigs.RAST.CDS.2011

12. Phosphoserine Transaminase, EC 2.6.1.52
   3-phosphonatooxypyruvate(3-) + L-glutamate => 2-Oxoglutarate + O-Phospho-L-serine  (cytosol)
   Genes: ERR2230067.contigs.RAST.CDS.3181

13. serine-pyruvate aminotransferase, EC 2.6.1.51
   Pyruvate + L-serine <=> L-alanine + 3-hydroxypyruvate  (cytosol)
   Genes: unknown gene and ERR2230067.contigs.RAST.CDS.308